One subsystem of The Consensus Genome-Scale Metabolic Model of Yeast (hongzhonglu/digital_cell_course), a genome-scale metabolic model of Saccharomyces cerevisiae S288C: 25 reactions and 21 genes.

reaction | equation | compartment | EC | gene rule | PMID
aspartate kinase | ATP + L-aspartate -> 4-phospho-L-aspartate + ADP | cytoplasm | 2.7.2.4 | HOM3 | 9315655
aspartate-semialdehyde dehydrogenase | 4-phospho-L-aspartate + H+ + NADPH -> L-aspartate 4-semialdehyde + NADP(+) + phosphate | cytoplasm | 1.2.1.11 | HOM2 | 2570346
homoserine dehydrogenase (NADH) | H+ + L-aspartate 4-semialdehyde + NADH -> L-homoserine + NAD | cytoplasm | 1.1.1.3 | HOM6 | 8500624, 11341914
homoserine kinase | ATP + L-homoserine -> ADP + H+ + O-phospho-L-homoserine | cytoplasm | 2.7.1.39 | THR1 | 8973190
threonine synthase | H2O + O-phospho-L-homoserine -> L-threonine + phosphate | cytoplasm | 4.2.3.1 | THR4 | 8082795
L-threonine deaminase | L-threonine -> 2-oxobutanoate + ammonium | cytoplasm | 4.3.1.17, 4.3.1.19 | CHA1 | 1628804
homoserine dehydrogenase (NADP) | H+ + L-aspartate 4-semialdehyde + NADPH -> L-homoserine + NADP(+) | cytoplasm | 1.1.1.3 | HOM6 | 8500624
L-allo-threonine dehydrogenase | L-allothreonine + NADP(+) <-> H+ + L-2-amino-3-oxobutanoate + NADPH | cytoplasm | 1.1.1.381 | ORA1 | 12535615
glycine C-acetyltransferase | coenzyme A + L-2-amino-3-oxobutanoate -> acetyl-CoA + L-glycine | cytoplasm | - | - | 3086094
glycine hydroxymethyltransferase | L-serine + THF <-> 5,10-methylenetetrahydrofolate + H2O + L-glycine | cytoplasm | 2.1.2.1 | SHM2 | 8852837
L-2-amino-3-oxobutanoate decarboxylation (spontaneous) | H+ + L-2-amino-3-oxobutanoate -> aminoacetone + carbon dioxide | cytoplasm | - | - | -
Aminoacetone:oxygen oxidoreductase(deaminating)(flavin-containing) | aminoacetone + H2O + oxygen -> ammonium + hydrogen peroxide + methylglyoxal | cytoplasm | - | - | 3086094
L-serine dehydrogenase | L-serine + NADP(+) -> H+ + L-alpha-formylglycine + NADPH | cytoplasm | 1.1.1.381 | ORA1 | 12535615
glycine hydroxymethyltransferase | L-serine + THF <-> 5,10-methylenetetrahydrofolate + H2O + L-glycine | mitochondrion | 2.1.2.1 | SHM1 | 22672422, 8852837
glycine cleavage system | L-glycine + NAD + THF -> 5,10-methylenetetrahydrofolate + ammonium + carbon dioxide + NADH | mitochondrion | 1.4.4.2, 1.8.1.4, 2.1.2.10 | GCV3 and GCV1 and LPD1 and GCV2 | -
glycine-cleavage complex (lipoamide) | dihydrolipoamide + NAD -> H+ + lipoamide + NADH | mitochondrion | 1.2.4.2, 1.4.4.2, 1.8.1.4, 2.1.2.10, 2.3.1.61 | (GCV3 and GCV1 and LPD1 and GCV2) or (KGD2 and LPD1 and KGD1) | -
phosphoglycerate dehydrogenase | 3-phosphonato-D-glycerate(3-) + NAD -> 3-phospho-hydroxypyruvate + H+ + NADH | cytoplasm | 1.1.1.399, 1.1.1.95 | SER3 or SER33 | 12525494
phosphoserine transaminase | 3-phospho-hydroxypyruvate + L-glutamate -> 2-oxoglutarate + 3-phospho-serine | cytoplasm | 2.6.1.52 | SER1 | 8017107
phosphoglycerate dehydrogenase | NAD + 2-hydroxyglutarate <-> 2-oxoglutarate + H+ + NADH | cytoplasm | 1.1.1.95 | SER33 or SER3 | -
phosphoserine phosphatase (L-serine) | 3-phospho-serine + H2O -> L-serine + phosphate | cytoplasm | 3.1.3.3 | SER2 | 1326413
cystathionine beta-synthase | L-homocysteine + L-serine -> H2O + L-cystathionine | cytoplasm | 4.2.1.22 | CYS4 | 10766767
L-serine deaminase | L-serine -> ammonium + pyruvate | cytoplasm | 4.3.1.17, 4.3.1.19 | CHA1 | 2194168
acid phosphatase / phosphotransferase | H2O + O-phospho-L-threonine -> L-threonine + phosphate | cytoplasm | 3.1.3.- | - | -
D-O-Phosphoserine phosphohydrolase | H2O + O-phosphonatooxy-D-serine(2-) <-> phosphate + D-Serine | cytoplasm | 3.1.3.3 | - | -
D-serine ammonia-lyase | D-Serine -> ammonium + pyruvate | cytoplasm | 4.3.1.18 | DSD1 | -

Subsystem: Glycine, serine and threonine metabolism